Vitamin B2 metabolism in Streptococcus sanguinis SK340
Subsystem of AGORA2 Streptococcus sanguinis SK340, a genome-scale metabolic model of Streptococcus sanguinis SK340, version 2.01. It holds 6 reactions and 12 genes.

reaction | equation | compartment | EC | gene rule | PMID
Ferroxidase | 4 Fe2+ + 4 H+ + O2 => 4 Fe3+ + 2 H2O | cytosol | 1.16.3.1 | HMPREF9387_RS02950 | -
GTP diphosphokinase | ATP + GTP => AMP + Guanosine 3-diphosphate 5-triphosphate + H+ | cytosol | 2.7.6.5 | HMPREF9387_RS10115 or (HMPREF9387_RS05655 or WP_002924625.1 or HMPREF9387_RS08530 or WP_002926997.1 or WP_002923508.1) | -
5-Nucleotidase (dTMP) | H2O + NMN => phosphate + N-Ribosylnicotinamide | cytosol | 3.1.3.35, 3.1.3.5, 3.1.3.89 | HMPREF9387_RS05795 | -
Riboflavin Kinase | ATP + Riboflavin => ADP + FMN + H+ | cytosol | 2.7.1.26 | 888814.4.1435_17_19.peg | -
FMN Adenylyltransferase | ATP + FMN + H+ => FAD + Diphosphate | cytosol | 2.7.7.2 | 888814.4.1435_17_19.peg | -
FMN reductase | FMN + H+ + NADH => Reduced FMN + NAD+ | cytosol | 1.5.1.29 | WP_002895223.1 or WP_002924784.1 or WP_002904465.1 | -

Genes: HMPREF9387_RS02950, 888814.4.1435_17_19.peg, WP_002895223.1, WP_002924784.1, WP_002904465.1, HMPREF9387_RS10115, HMPREF9387_RS05655, WP_002924625.1, HMPREF9387_RS08530, WP_002926997.1, WP_002923508.1, HMPREF9387_RS05795